A KEGG organism pathway
Organism: Acinetobacter baumannii SDF (Prokaryotes > Bacteria > other Gammaproteobacteria > Acinetobacter)
Derived from the reference map by orthology, which does not show that the pathway is active here.

Reaction sequence 1 (genes listed for only part of it)
(1) GTP => 2,5-Diamino-6-(5-phospho-D-ribosylamino)pyrimidin-4(3H)-one. GTP + 4 H2O <=> Formate + 2,5-Diamino-6-(5-phospho-D-ribosylamino)pyrimidin-4(3H)-one + 2 Orthophosphate (R00425, EC 3.5.4.25). Catalysed by GTP cyclohydrolase II: ribA (ABSDF0388); 3,4-dihydroxy 2-butanone 4-phosphate synthase / GTP cyclohydrolase II: ribB_A (ABSDF3573).
(2) 2,5-Diamino-6-(5-phospho-D-ribosylamino)pyrimidin-4(3H)-one => 5-Amino-6-(5'-phosphoribosylamino)uracil. 2,5-Diamino-6-(5-phospho-D-ribosylamino)pyrimidin-4(3H)-one + H2O <=> 5-Amino-6-(5'-phosphoribosylamino)uracil + Ammonia (R03459, EC 3.5.4.26). Catalysed by diaminohydroxyphosphoribosylaminopyrimidine deaminase / 5-amino-6-(5-phosphoribosylamino)uracil reductase: ribD (ABSDF3314).
(3) 5-Amino-6-(5'-phosphoribosylamino)uracil => 5-Amino-6-(5'-phospho-D-ribitylamino)uracil. 5-Amino-6-(5'-phospho-D-ribitylamino)uracil + NADP+ <=> 5-Amino-6-(5'-phosphoribosylamino)uracil + NADPH + H+ (R03458, EC 1.1.1.193). Catalysed by diaminohydroxyphosphoribosylaminopyrimidine deaminase / 5-amino-6-(5-phosphoribosylamino)uracil reductase: ribD.
(4) 5-Amino-6-(5'-phospho-D-ribitylamino)uracil => 5-Amino-6-(1-D-ribitylamino)uracil. Reaction R07280. No gene is listed for this step.
(5) New starting compound: D-Ribulose 5-phosphate => L-3,4-Dihydroxybutan-2-one 4-phosphate. D-Ribulose 5-phosphate <=> L-3,4-Dihydroxybutan-2-one 4-phosphate + Formate (R07281, EC 4.1.99.12). Catalysed by 3,4-dihydroxy 2-butanone 4-phosphate synthase: ribB (ABSDF2635); 3,4-dihydroxy 2-butanone 4-phosphate synthase / GTP cyclohydrolase II: ribB_A.
(6) 5-Amino-6-(1-D-ribitylamino)uracil + L-3,4-Dihydroxybutan-2-one 4-phosphate => 6,7-Dimethyl-8-(D-ribityl)lumazine. 5-Amino-6-(1-D-ribitylamino)uracil + L-3,4-Dihydroxybutan-2-one 4-phosphate <=> 6,7-Dimethyl-8-(D-ribityl)lumazine + 2 H2O + Orthophosphate (R04457, EC 2.5.1.78). Catalysed by 6,7-dimethyl-8-ribityllumazine synthase: ribH (ABSDF3572).
(7) 6,7-Dimethyl-8-(D-ribityl)lumazine => Riboflavin. 2 6,7-Dimethyl-8-(D-ribityl)lumazine <=> Riboflavin + 5-Amino-6-(1-D-ribitylamino)uracil (R00066, EC 2.5.1.9). Catalysed by riboflavin synthase: ribC (ABSDF3312).
(8) Riboflavin => FMN. ATP + Riboflavin <=> ADP + FMN (R00549, EC 2.7.1.26). Catalysed by riboflavin kinase / FMN adenylyltransferase: ribF (ABSDF0028).
(9) FMN => FAD. ATP + FMN <=> Diphosphate + FAD (R00161, EC 2.7.7.2). Catalysed by riboflavin kinase / FMN adenylyltransferase: ribF.

Further reactions
- FMN => Reduced FMN. Reduced FMN + NADP+ <=> FMN + NADPH + H+ (R05706, EC 1.5.1.38). Catalysed by FMN reductase: msuE (ABSDF3432).
- Dimethylallyl diphosphate => Dimethylallyl phosphate. Dimethylallyl diphosphate + H2O <=> Dimethylallyl phosphate + Orthophosphate (R12896, EC 3.6.1.-). Catalysed by ADP-ribose diphosphatase: aspP (ABSDF3282).
- Prenol => Dimethylallyl phosphate. Prenol + ATP <=> Dimethylallyl phosphate + ADP (R12897, EC 2.7.1.-). Catalysed by hydroxyethylthiazole kinase: thiM (ABSDF1644).

Compounds on the reference map, across all species
FAD; GTP; FMN; D-Ribulose 5-phosphate; Dimethylallyl diphosphate; Riboflavin; Ribitol; Reduced riboflavin; 5-Amino-6-(5'-phosphoribosylamino)uracil; 2,5-Diamino-6-(5-phospho-D-ribosylamino)pyrimidin-4(3H)-one; FADH2; Prenol; Lumichrome; Reduced FMN; Dimethylbenzimidazole; 6,7-Dimethyl-8-(D-ribityl)lumazine; 5-Amino-6-(5'-phospho-D-ribitylamino)uracil; 5-Amino-6-(1-D-ribitylamino)uracil; 7-Hydroxy-6-methyl-8-ribityllumazine; L-3,4-Dihydroxybutan-2-one 4-phosphate; 2-Amino-5-formylamino-6-(5-phospho-D-ribosylamino)pyrimidin-4(3H)-one; 2,5-Diamino-6-(5-phospho-D-ribitylamino)pyrimidin-4(3H)-one; Dimethylallyl phosphate; Prenylated FMNH2

The pathway described above: Riboflavin metabolism - Acinetobacter baumannii SDF
KEGG pathway abm00740
Class: Metabolism > Metabolism of cofactors and vitamins

Related pathways
- Pentose phosphate pathway; Pentose and glucuronate interconversions; Purine metabolism; Porphyrin metabolism; Terpenoid backbone biosynthesis
